A KEGG organism pathway
Organism: Actinobacillus suis H91-0380 (Prokaryotes > Bacteria > other Gammaproteobacteria > Actinobacillus)
Genes are placed on KEGG's reference pathway by orthology. The organism may not use every step.

Reactions:
- Propenoyl-CoA <=> 3-Hydroxypropionyl-CoA. 3-Hydroxypropionyl-CoA <=> Propenoyl-CoA + H2O (R03045, EC 4.2.1.17). Catalysed by 3-hydroxyacyl-CoA dehydrogenase / enoyl-CoA hydratase / 3-hydroxybutyryl-CoA epimerase: ASU2_05250.
- (Z)-But-2-ene-1,2,3-tricarboxylate <=> (2S,3R)-3-Hydroxybutane-1,2,3-tricarboxylate. (2S,3R)-3-Hydroxybutane-1,2,3-tricarboxylate <=> (Z)-But-2-ene-1,2,3-tricarboxylate + H2O (R04425, EC 4.2.1.99). Catalysed by aconitate hydratase 2 / 2-methylisocitrate dehydratase: ASU2_04170.
- Propanoyl phosphate <=> Propanoyl-CoA. Propanoyl-CoA + Orthophosphate <=> Propanoyl phosphate + CoA (R00921, EC 2.3.1.8). Catalysed by phosphate acetyltransferase: ASU2_03830.
- 2-Oxobutanoate <=> Propanoyl-CoA. 2-Oxobutanoate + CoA <=> Propanoyl-CoA + Formate (R06987, EC 2.3.1.54). Catalysed by formate C-acetyltransferase: ASU2_01120.
- Enzyme N6-(dihydrolipoyl)lysine => Enzyme N6-(lipoyl)lysine. Enzyme N6-(dihydrolipoyl)lysine + NAD+ <=> Enzyme N6-(lipoyl)lysine + NADH + H+ (R07618, EC 1.8.1.4). Catalysed by dihydrolipoyl dehydrogenase: ASU2_03115.
- Propanoate <=> Propanoyl phosphate. ATP + Propanoate <=> ADP + Propanoyl phosphate (R01353, EC 2.7.2.1). Catalysed by acetate kinase: ASU2_03825.
- Acetyl-CoA => Malonyl-CoA. ATP + Acetyl-CoA + HCO3- <=> ADP + Orthophosphate + Malonyl-CoA (R00742, EC 6.4.1.2). Catalysed by acetyl-CoA carboxylase, biotin carboxylase subunit: ASU2_07865; acetyl-CoA carboxylase carboxyl transferase subunit alpha: ASU2_08675; acetyl-CoA carboxylase carboxyl transferase subunit beta: ASU2_03905; acetyl-CoA carboxylase biotin carboxyl carrier protein: ASU2_07860.
- Succinate <=> Succinyl-CoA. ATP + Succinate + CoA <=> ADP + Orthophosphate + Succinyl-CoA (R00405, EC 6.2.1.5). Catalysed by succinyl-CoA synthetase alpha subunit: ASU2_02960; succinyl-CoA synthetase beta subunit: sucC (ASU2_02965).

Name of this pathway: Propanoate metabolism - Actinobacillus suis H91-0380
KEGG pathway asi00640
Class: Metabolism > Carbohydrate metabolism
